One subsystem of Path2Models BMID000000141076, a genome-scale metabolic model of Thermodesulfatator indicus (strain DSM 15286 / JCM 11887 / CIR29812): 20 reactions and 20 genes.
The model assigns no subsystems; reactions are grouped by the KEGG pathway of their KEGG reaction, so a group may be only a fragment of its pathway. Arrows are two-way because the pipeline did not curate directions.

1. chorismate:L-glutamine aminotransferase, EC 2.6.1.85
   chorismate(2-) + L-glutamine zwitterion ⇌ 4-amino-4-deoxychorismate(1-) + L-glutamate  (intracellular)
   Genes: Thein_1656 or MetaCyc_GI6G_1697_MONOMER

2. 4-amino-4-deoxychorismate pyruvate-lyase, EC 4.1.3.38
   H(+) + pyruvate + 4-aminobenzoate ⇌ 4-amino-4-deoxychorismate(1-)  (intracellular)
   Genes: Thein_1656 or MetaCyc_GI6G_159_MONOMER

3. Tetrahydrofolyl-[Glu](n):L-glutamate gamma-ligase (ADP-forming), EC 6.3.2.17
   Tetrahydrofolyl-[Glu](n) + ATP + L-glutamate ⇌ Tetrahydrofolyl-[Glu](n) + ADP + phosphate  (intracellular)
   Genes: Thein_1041

4. Tetrahydrofolate:L-glutamate gamma-ligase (ADP-forming), EC 6.3.2.17
   ATP + (6S)-5,6,7,8-tetrahydrofolate + L-glutamate ⇌ a tetrahydrofolate-glutamate + ADP + phosphate  (intracellular)
   Genes: Thein_1041

5. 7,8-dihydropteroate:L-glutamate ligase (ADP-forming), EC 6.3.2.12, 6.3.2.17
   H(+) + dihydrofolate(2-) + ADP + phosphate ⇌ ATP + L-glutamate + 7,8-dihydropteroate  (intracellular)
   Genes: Thein_1041 or MetaCyc_GI6G_1070_MONOMER

6. 2-amino-4-hydroxy-6-hydroxymethyl-7,8-dihydropteridine-diphosphate:4-aminobenzoate 2-amino-4-hydroxydihydropteridine-6-methenyltransferase, EC 2.5.1.15
   2-Amino-4-hydroxy-6-hydroxymethyl-7,8-dihydropteridine diphosphate + 4-aminobenzoate ⇌ diphosphate(3-) + 7,8-dihydropteroate  (intracellular)
   Genes: Thein_0077 or MetaCyc_GI6G_78_MONOMER

7. 2-amino-4-hydroxy-6-hydroxymethyl-7,8-dihydropteridine:4-aminobenzoate 2-amino-4-hydroxydihydropteridine-6-methenyltransferase, EC 2.5.1.15
   H2O + 7,8-dihydropteroate ⇌ 4-aminobenzoate + 2-amino-6-(hydroxymethyl)-7,8-dihydropteridin-4-ol  (intracellular)
   Genes: Thein_0077

8. ATP:2-amino-4-hydroxy-6-hydroxymethyl-7,8-dihydropteridine 6'-pyrophosphotransferase, EC 2.7.6.3
   H(+) + 2-Amino-4-hydroxy-6-hydroxymethyl-7,8-dihydropteridine diphosphate + AMP ⇌ ATP + 2-amino-6-(hydroxymethyl)-7,8-dihydropteridin-4-ol  (intracellular)
   Genes: Thein_0756 or MetaCyc_GI6G_772_MONOMER

9. 2-amino-4-hydroxy-6-(D-erythro-1,2,3-trihydroxypropyl)-7,8-dihydropteridine glycolaldehyde-lyase, EC 4.1.2.25
   7,8-dihydroneopterin ⇌ glycolaldehyde + 2-amino-6-(hydroxymethyl)-7,8-dihydropteridin-4-ol  (intracellular)
   Genes: MetaCyc_GI6G_772_MONOMER

10. GTP 8,9-lyase (cyclic pyranopterin monophosphate-forming), EC 4.1.99.18
   H2O + GTP ⇌ diphosphate(3-) + cyclic pyranopterin monophosphate hydrate  (intracellular)
   Genes: Thein_0010 or Thein_0131

11. R09395
   cyclic pyranopterin monophosphate hydrate + 2 a sulfur acceptor ⇌ Molybdopterin  (intracellular)
   Genes: Thein_2211

12. R04638, EC 3.6.1.-, 3.6.1.n4
   H2O + 7,8-dihydroneopterin 3'-triphosphate(4-) ⇌ H(+) + diphosphate(3-) + 7,8-dihydroneopterin 3'-phosphate(2-)  (intracellular)

13. R04621, EC 3.6.1.-
   phosphate + 7,8-dihydroneopterin ⇌ 7,8-dihydroneopterin 3'-phosphate(2-) + H2O  (intracellular)

14. 7-carboxy-7-carbaguanine:ammonia ligase (ADP-forming), EC 6.3.4.20
   H(+) + H2O + 7-cyano-7-deazaguanine + ADP + phosphate ⇌ NH4(+) + ATP + 7-carboxy-7-deazaguanine  (intracellular)
   Genes: Thein_2200

15. 6-carboxy-5,6,7,8-tetrahydropterin ammonia-lyase, EC 4.3.99.3
   H(+) + 6-carboxy-5,6,7,8-tetrahydropterin ⇌ NH4(+) + 7-carboxy-7-deazaguanine  (intracellular)
   Genes: Thein_0895

16. 7-aminomethyl-7-carbaguanine:NADP+ oxidoreductase, EC 1.7.1.13
   3 H(+) + 7-cyano-7-deazaguanine + 2 NADPH ⇌ 7-ammoniomethyl-7-deazaguanine + 2 NADP(+)  (intracellular)
   Genes: Thein_1016 or MetaCyc_GI6G_1045_MONOMER

17. 5,6,7,8-tetrahydrofolate:NADP+ oxidoreductase, EC 1.5.1.3
   H(+) + dihydrofolate(2-) + NADPH ⇌ NADP(+) + (6S)-5,6,7,8-tetrahydrofolate  (intracellular)

18. 2-Amino-4-hydroxy-6-(erythro-1,2,3-trihydroxypropyl) dihydropteridine triphosphate phosphohydrolase (alkaline optimum), EC 3.1.3.1
   3 H2O + 7,8-dihydroneopterin 3'-triphosphate(4-) ⇌ 2 H(+) + 3 phosphate + 7,8-dihydroneopterin  (intracellular)
   Genes: Thein_0065 or Thein_1762

19. 2-amino-4-hydroxy-6-(erythro-1,2,3-trihydroxypropyl) dihydropteridine triphosphate lyase, EC 4.2.3.12
   H(+) + triphosphate(4-) + 6-pyruvoyl-5,6,7,8-tetrahydropterin ⇌ H(+) + 7,8-dihydroneopterin 3'-triphosphate(4-)  (intracellular)
   Genes: Thein_0896 or MetaCyc_GI6G_919_MONOMER

20. 7,8-dihydroneopterin 3'-triphosphate acetaldehyde-lyase (6-carboxy-5,6,7,8-tetrahydropterin and triphosphate-forming), EC 4.1.2.50
   H(+) + H2O + 7,8-dihydroneopterin 3'-triphosphate(4-) ⇌ 2 H(+) + 6-carboxy-5,6,7,8-tetrahydropterin + triphosphate(4-) + acetaldehyde  (intracellular)
   Genes: Thein_0896

Genes: Thein_1656, MetaCyc_GI6G_1697_MONOMER, MetaCyc_GI6G_159_MONOMER, Thein_1041, MetaCyc_GI6G_1070_MONOMER, Thein_0077, MetaCyc_GI6G_78_MONOMER, Thein_0756, MetaCyc_GI6G_772_MONOMER, Thein_0065, Thein_1762, Thein_0896, MetaCyc_GI6G_919_MONOMER, Thein_0010, Thein_0131, Thein_2211, Thein_0895, Thein_2200, Thein_1016, MetaCyc_GI6G_1045_MONOMER

Subsystem: Folate biosynthesis